Model Exported from COBRA Toolbox (hongzhonglu/yeast_GEM_multi_omics_analysis): Oxidative phosphorylation
Organism: Saccharomyces cerevisiae S288C
12 reactions and 55 genes.

1. ATP synthase (r_0226)
   ADP + 3 H+ + phosphate -> ATP + 2 H+ + H2O  (cytoplasm)
   Genes: ATP8 [Q0080] and ATP6 [Q0085] and OLI1 [Q0130] and ATP1 [YBL099W] and ATP3 [YBR039W] and ATP16 [YDL004W] and ATP5 [YDR298C] and ATP17 [YDR377W] and ATP2 [YJR121W] and ATP7 [YKL016C] and ATP14 [YLR295C] and ATP18 [YML081C-A] and ATP4 [YPL078C] and ATP15 [YPL271W] and TIM11 [YDR322C-A] and ATP20 [YPR020W] and ATP19 [YOL077W-A]

2. inorganic diphosphatase (r_0568)
   diphosphate + H2O -> H+ + 2 phosphate  (cytoplasm)
   Genes: IPP1 [YBR011C]

3. inorganic diphosphatase (r_0569)
   diphosphate + H2O -> H+ + 2 phosphate  (cytoplasm)
   Genes: PPA2 [YMR267W]

4. NADH dehydrogenase, cytosolic/mitochondrial (r_0770)
   H+ + NADH + ubiquinone-6 -> NAD + ubiquinol-6  (cytoplasm)
   Genes: NDE2 [YDL085W] or NDE1 [YMR145C]

5. NADH:ubiquinone oxidoreductase (r_0773)
   H+ + NADH + ubiquinone-6 -> NAD + ubiquinol-6  (cytoplasm)
   Genes: NDI1 [YML120C]

6. polyphosphate polymerase, c (r_4722)
   2 ATP + H2O -> 2 ADP + H+ + polyphosphate  (cytoplasm)
   Genes: VTC4 [YJL012C]
   Note: Volatile esters and polyphosphate curation (PR #337)

7. polyphosphate phosphohydrolase, v (r_4723)
   H2O + polyphosphate <-> H+ + 2 phosphate  (cytoplasm)
   Genes: PPX1 [YHR201C] or PPN1 [YDR452W]
   Note: Volatile esters and polyphosphate curation (PR #337)

8. polyphosphate phosphohydrolase, m (r_4724)
   H2O + polyphosphate <-> H+ + 2 phosphate  (cytoplasm)
   Genes: PPX1 [YHR201C] or PPN1 [YDR452W]
   Note: Volatile esters and polyphosphate curation (PR #337)

9. polyphosphate phosphohydrolase, n (r_4725)
   H2O + polyphosphate <-> H+ + 2 phosphate  (cytoplasm)
   Genes: PPX1 [YHR201C] or PPN1 [YDR452W]
   Note: Volatile esters and polyphosphate curation (PR #337)

10. ferrocytochrome-c:oxygen oxidoreductase (r_0438)
   ferrocytochrome c + 1.266 H+ + 0.25 oxygen -> ferricytochrome c + 0.633 H+ + 0.5 H2O  (cytoplasm)
   Genes: (COX1 [Q0045] and COX2 [Q0250] and COX3 [Q0275] and COX9 [YDL067C] and CYC7 [YEL039C] and COX4 [YGL187C] and COX13 [YGL191W] and COX6 [YHR051W] and COX5B [YIL111W] and COX12 [YLR038C] and COX8 [YLR395C] and COX7 [YMR256C]) or (COX1 [Q0045] and COX2 [Q0250] and COX3 [Q0275] and COX9 [YDL067C] and CYC7 [YEL039C] and COX4 [YGL187C] and COX13 [YGL191W] and COX6 [YHR051W] and COX12 [YLR038C] and COX8 [YLR395C] and COX7 [YMR256C] and COX5A [YNL052W]) or (COX1 [Q0045] and COX2 [Q0250] and COX3 [Q0275] and COX9 [YDL067C] and COX4 [YGL187C] and COX13 [YGL191W] and COX6 [YHR051W] and COX5B [YIL111W] and CYC1 [YJR048W] and COX12 [YLR038C] and COX8 [YLR395C] and COX7 [YMR256C]) or (COX1 [Q0045] and COX2 [Q0250] and COX3 [Q0275] and COX9 [YDL067C] and COX4 [YGL187C] and COX13 [YGL191W] and COX6 [YHR051W] and CYC1 [YJR048W] and COX12 [YLR038C] and COX8 [YLR395C] and COX7 [YMR256C] and COX5A [YNL052W]) or (COX1 [Q0045] and COX2 [Q0250] and COX3 [Q0275] and COX9 [YDL067C] and COX23 [YHR116W] and COX20 [YDR231C] and COX18 [YGR062C] and COX16 [YJL003W] and COX11 [YPL132W] and COX19 [YLL018C-A])
   Note: MetaNetX ID curated (PR #220)

11. ubiquinol:ferricytochrome c reductase (r_0439)
   2 ferricytochrome c + 1.266 H+ + ubiquinol-6 -> 2 ferrocytochrome c + 2.532 H+ + ubiquinone-6  (cytoplasm)
   Genes: (COB [Q0105] and COR1 [YBL045C] and QCR7 [YDR529C] and RIP1 [YEL024W] and CYC7 [YEL039C] and QCR6 [YFR033C] and QCR9 [YGR183C] and QCR10 [YHR001W-A] and QCR8 [YJL166W] and CYT1 [YOR065W] and QCR2 [YPR191W]) or (COB [Q0105] and COR1 [YBL045C] and QCR7 [YDR529C] and RIP1 [YEL024W] and QCR6 [YFR033C] and QCR9 [YGR183C] and QCR10 [YHR001W-A] and QCR8 [YJL166W] and CYC1 [YJR048W] and CYT1 [YOR065W] and QCR2 [YPR191W])

12. thiosulfate:ferricytochrome-c oxidoreductase (r_4382)
   2 ferricytochrome c + 2 thiosulfate <-> 2 ferrocytochrome c + tetrathionate  (cytoplasm)
   Note: added after the Biolog update (PR #149); R00029;tetrathionate_S Source | MetaNetX ID curated (PR #220) | KEGG ID curated (PR #220) | model.S(2597,3743) curated (PR #222) | model.S(2598,3743) curated (PR #222)